Exchange and demand reactions in an organism or community that the file does not name
Subsystem of SRR9206443.asm1 (Gibbons-Lab/2021_microbiome_course_data), a genome-scale metabolic model of an organism or community that the file does not name. It holds 242 reactions.

Boundary reactions, cytosol, leaves the system: P-Cresol; S-Adenosyl-4-methylthio-2-oxobutanoate; Lipoate (protein bound); Siroheme.
Boundary reactions, extracellular space, both ways: (S)-Propane-1,2-diol; 1,4-alpha-D-glucan; 2',3'-Cyclic AMP; 2',3'-Cyclic CMP; 2',3'-Cyclic GMP; 2',3'-Cyclic UMP; 2,5-diketo-D-gluconate; 2-Aminoethylphosphonate; 2-Dehydro-D-gluconate; N 2 methyl 3 5 dinitrophenyl 4 methyl 3 5 dinitroaniline; 2 methylpropanoic acid; 2-Phosphoglycolate; N N bis 3 5 dinitrotolyl amine; 3 AMP; 3 CMP; 3 methylbutanoic acid; 3 UMP; 4-Amino-5-hydroxymethyl-2-methylpyrimidine; 4-Hydroxy-benzyl alcohol; 4-Hydroxyphenylacetate; Trans 4 Hydroxy L proline; 4 Oxopentanoate; 5'-deoxyribose; 5-Methylthio-D-ribose; L-alanine-D-glutamate-meso-2,6-diaminoheptanedioate-D-alanine; L-alanine-D-glutamate-meso-2,6-diaminoheptanedioate; L-alanine-D-glutamate; L-alanine-L-glutamate; Alpha L Arabinan; L-Cysteate; 3 Hydroxy 10 phenyldecanoic acid; 3 Hydroxy 7 phenylheptanoic acid; 3 Hydroxy 6 phenylhexanoic acid; 3 Hydroxy 9 phenylnonanoic acid; 3 Hydroxy 8 phenyloctanoic acid; 3 Hydroxy 5 phenylpentanoic acic; 4-aminobenzoate-glutamate; L Arabinitol; Acetaldehyde; N-Acetyl-L-glutamate; R Acetoin; Acetamide; Adenine; D-Alanine; L-Alanine; Alginate 5 units of D mannuronate completelly acetylated; D-Allose; N-Acetyl-D-glucosamine(anhydrous)N-Acetylmuramic acid; D Arabinose; L-Arabinose; Alpha-L-Arabinan (3 subunits); L-Arginine; L-Asparagine; Arsenite; L-Aspartate; Biotin; Benzoate; Calcium; L-Carnosine; Cellobiose; Choline; Choline sulfate; Chsterol c; Citrate; Chloride; Carboxymycobactin T (R=8 carbon, final carbon is carboxyl group); CO2; Carbon monoxide; Coenzyme A; Co2+; L-Carnitine; Copper; L-Cysteine; 2,3-dihydroxybenzoate; DAMP; Decanoate (n-C10:0); DCMP; DGMP; DIMP C10H12N4O7P; Deoxyribose; DTMP; DUMP; 1-deoxy-D-xylulose; Enterochelin; Formaldehyde; Fe2+; Iron (Fe3+); Fe(III)dicitrate; 2-3-dihydroxybenzoylserine trimer-Fe-III; Ferrypyoverdine P putida KT2440 specific; Fe-enterobactin; Folate; D-Fructose; L-Fucose; Fumarate; Sn-Glycero-3-phosphocholine; Glycerophosphoglycerol; Glycerophosphoserine; Beta D-Galactose; D-Galactose; D-Galactarate; D-Galactonate; D Galactarate; Galactitol; D-Galacturonate; Glycolaldehyde; D-Glucose; D Gluconate; D-Glucuronate; L-Glutamine; L-Glutamate; Beta-1,3/1,4-glucan (Barley, n=4, Glc beta1->3,4 Glc); Beta-1,3/1,4-glucan (Barley, n=6, Glc beta1->3,4 Glc); Glycine; D-Glyceraldehyde; Glycine betaine; Glycerol 3-phosphate; Glycerol; Glycolate; Reduced glutathione; Guanine; Hydrogen; Hydrogen peroxide; H2O; Hydrogen sulfide; H+; Hydroxylamine; Bicarbonate; 3-[(3aS,4S,5R,7aS)-5-hydroxy-7a-methyl-1-oxo-octahydro-1H-indene-4-carboxylate; L-Histidine; Heptanoate; Hexanoate (n-C6:0); Isobutanol; L-Isoleucine; IMP; Indole; Myo-Inositol; Iron bound extracellular staphyloferrin A; Iron bound extracellular staphyloferrin B; Potassium; D-Lactate; L-Lactate; Lactose; L-Leucine; Lipoate; Laminaribiose; L-Lysine; L-Lyxose; M-Xylene; D-Malate.
Boundary reactions, extracellular space, both ways: L-Malate; Maltose; D-Mannose; Mannotetraose; Methanol; D-Methionine; L-Methionine; L methionine R oxide; L Methionine S oxide; Magnesium; Manganese; Molybdate; Methanesulfonate; Nitrogen; Ammonium; Nitrite; Nitrate; Nitric oxide; O2; Octadecenoate (n-C18:1); Octanoate (n-C8:0); Ornithine; Oxalate; P-methyltoluene; Phenylacetaldehyde; Phenethylamine; L-Phenylalanine; 10 Phenyldecanoic acid; 7 Phenylheptanoic acid; 6 Phenylhexanoic acid; Protoheme; 9 Phenylnonanoic acid; 8 Phenyloctanoic acid; 5 phenylvaleric acid; Phosphate; Pimelate; Diphosphate; L-Proline; L-Prolinylglycine; Pentanoate; Putrescine; Pyoverdine P putida specific; Raffinose; D-Ribose; Riboflavin C17H20N4O6; L-Rhamnose; Sulfur; Salicylate; Salmochelin-S4; Salmochelin-S4-Fe-III; D-Sorbitol; Selenate; D-Serine; L-Serine; Siroheme; Selenite; Sulfite; Sulfate; Spermidine; Staphyloferrin A; Staphyloferrin B; Succinate; Sucrose; D-tartrate; Taurine; Tetrathionate; Thiamin; L-Threonine; Thymine; 2 4 6 Trinitrotoluene; Toluene; Trehalose; L-Tryptophan; L-Tyrosine; UDP-N-acetyl-D-glucosamine; Undecaprenyl diphosphate; Undecaprenyl phosphate; Uracil; Urate; Urea; L-Valine; Xanthine; Xanthosine 5'-phosphate; Xylotriose; D-Xylose; Xylan (4 backbone units, 1 glcur side chain); Xylobiose; Zinc.